Path2Models BMID000000141068: Biosynthesis of vancomycin group antibiotics
Organism: Bacillus cereus (strain ZK / E33L)
1 reaction and 2 genes.
The model assigns no subsystems; reactions are grouped by the KEGG pathway of their KEGG reaction, so a group may be only a fragment of its pathway. Arrows are two-way because the pipeline did not curate directions.

- H2O + dTDP-4-dehydro-6-deoxy-alpha-D-glucose <-> dTDP-alpha-D-glucose in the intracellular. dTDPglucose 4,6-hydro-lyase (EC 4.2.1.46), encoded by BCZK1111 or MetaCyc_GHG7_1193_MONOMER. KEGG R06513.